AGORA2 Salmonella enterica subsp enterica serovar Enteritidis str 2010 1237: Sulfur metabolism
Organism: Salmonella enterica subsp enterica serovar Enteritidis str 2010 1237
6 reactions and 8 genes.

- Menaquinol 8 + Phosphoadenosine phosphosulfate → 2 proton + Menaquinone 8 + adenosine 3,5-bismonophosphate(4-) + Sulfite in the cytosol. Adenosine phosphosulfate reductase (Menaquinol) (EC 1.8.4.8), encoded by 1179780.3.1485_12.peg.
- 5 proton + 3 Nicotinamide adenine dinucleotide phosphate - reduced + Sulfite → 3 Water + Hydrogen sulfide + 3 Nicotinamide adenine dinucleotide phosphate in the cytosol. sulfite reductase (NADPH2) (EC 1.8.1.2), encoded by 1179780.3.1486_14.peg or 1179780.3.1487_15.peg.
- hydrogen cyanide + thiosulfate(2-) ⇌ proton + Sulfite + thiocyanate in the cytosol. Thiosulfate Sulfurtransferase (EC 2.8.1.1), encoded by YOU_RS0109335. MetaNetX MNXR68599.
- ATP + GTP + Water + sulfate → 5-adenylyl sulfate(2-) + GDP + hydrogenphosphate + Diphosphate in the cytosol. Sulfate adenyltransferase (EC 2.7.7.4), encoded by YOU_RS0107415 and YOU_RS0107410. MetaNetX MNXR69878.
- Water + Phosphoadenosine phosphosulfate + Reduced thioredoxin → AMP + 2 proton + hydrogenphosphate + Sulfite + Oxidized thioredoxin in the cytosol. AMP,sulfite:thioredoxin-disulfide oxidoreductase(adenosine-5-phosphosulfate-forming) (EC 1.8.4.10), encoded by unknown gene and YOU_RS0107470. MetaNetX MNXR81713.
- proton + Nicotinamide adenine dinucleotide phosphate - reduced + Oxidized thioredoxin ⇌ Nicotinamide adenine dinucleotide phosphate + Reduced thioredoxin in the cytosol. Thioredoxin reductase (EC 1.8.1.9), encoded by YOU_RS0111120. MetaNetX MNXR84310.